ecoli (jotech/gapseq): odd iso-branched-chain fatty acid biosynthesis
Organism: an organism or community that the file does not name
89 reactions and 17 genes.

1. L-Leucine:2-oxoglutarate aminotransferase, EC 2.6.1.6, 2.6.1.42
   2-Oxoglutarate + L-Leucine <=> L-Glutamate + 4MOP  (cytosol)
   Genes: NP_415448.1 or NP_418478.1 or YP_026247.1
   KEGG R01090; MetaNetX MNXR96229

2. L-Valine:2-oxoglutarate aminotransferase, EC 2.6.1.6, 2.6.1.42
   2-Oxoglutarate + L-Valine <=> L-Glutamate + 3-Methyl-2-oxobutanoate  (cytosol)
   Genes: NP_415448.1 or NP_418478.1 or YP_026247.1
   KEGG R01214; MetaNetX MNXR96230

3. L-Isoleucine:2-oxoglutarate aminotransferase, EC 2.6.1.6, 2.6.1.42
   2-Oxoglutarate + L-Isoleucine <=> L-Glutamate + 3MOP  (cytosol)
   Genes: NP_415448.1 or NP_418478.1 or YP_026247.1
   KEGG R02199; MetaNetX MNXR96228

4. (S)-3-methyl-2-oxopentanoate:NAD+ 2-oxidoreductase (CoA-methylbutanoylating), EC 1.2.1.25
   NAD + CoA + 3MOP => CO2 + NADH + 2-Methylbutyryl-CoA  (cytosol)
   Genes: NP_415255.1
   MetaNetX MNXR102174

5. 3-methyl-2-oxobutanoate:NAD+ oxidoreductase (CoA-mehtylpropanoylating), EC 1.2.1.25
   NAD + CoA + 3-Methyl-2-oxobutanoate => CO2 + NADH + Isobutyryl-CoA  (cytosol)
   Genes: NP_415255.1
   KEGG R01210; MetaNetX MNXR102173

6. 4-methyl-2-oxopentanoate:NAD+ oxidoreductase (CoA-mehtylpropanoylating), EC 1.2.1.25
   NAD + CoA + 4MOP => CO2 + NADH + Isovaleryl-CoA  (cytosol)
   Genes: NP_415255.1
   KEGG R01651; MetaNetX MNXR102172

7. Dodecanoyl-[acyl-carrier protein]:malonyl-CoA C-acyltransferase(decarboxylating, oxoacyl- and enoyl-reducing), EC 1.3.1.9
   H+ + NADH + (2E)-Dodecenoyl-[acp] => NAD + Dodecanoyl-ACP  (cytosol)
   Genes: NP_414579.4 or NP_415804.1 or NP_416216.5 or NP_416319.1
   KEGG R04724; MetaNetX MNXR109080

8. dodecanoyl-[acyl-carrier-protein]:malonyl-[acyl-carrier-protein] C-acyltransferase (decarboxylating), EC 2.3.1.179, 2.3.1.41
   H+ + Dodecanoyl-ACP + Malonyl-acyl-carrierprotein- => CO2 + 3-oxotetradecanoyl-acp + ACP  (cytosol)
   Genes: NP_414579.4 or NP_415609.1 or NP_415613.1 or NP_416216.5 or NP_416319.1 or NP_416826.1
   KEGG R04726; MetaNetX MNXR109082

9. (3R)-3-Hydroxytetradecanoyl-[acyl-carrier-protein]:NADP+ oxidoreductase, EC 1.1.1.100
   NADP + HMA <=> H+ + NADPH + 3-oxotetradecanoyl-acp  (cytosol)
   Genes: NP_414579.4 or NP_415611.1 or NP_416216.5 or NP_416319.1
   KEGG R04566; MetaNetX MNXR94944

10. Dodecanoyl-[acyl-carrier-protein] hydrolase, EC 3.1.2.14
   H2O + Dodecanoyl-ACP => H+ + ACP + ddca  (cytosol)
   Genes: NP_415017.1 or NP_415027.1 or NP_417926.1
   KEGG R04014; MetaNetX MNXR108591

11. (3R)-3-Hydroxybutanoyl-[acyl-carrier-protein] hydro-lyase, EC 4.2.1.59
   (R)-3-Hydroxybutanoyl-[acyl-carrier protein] => H2O + But-2-enoyl-[acyl-carrier protein]  (cytosol)
   Genes: NP_414722.1 or NP_415474.1
   KEGG R04428; MetaNetX MNXR94886

12. Butyryl-[acyl-carrier protein]:malonyl-CoA C-acyltransferase(decarboxylating, oxoacyl- and enoyl-reducing), EC 1.3.1.9
   H+ + NADH + But-2-enoyl-[acyl-carrier protein] => NAD + Butyryl-ACP  (cytosol)
   Genes: NP_414579.4 or NP_415804.1 or NP_416216.5 or NP_416319.1
   KEGG R04429; MetaNetX MNXR108883

13. butyryl-[acyl-carrier protein]:malonyl-[acyl-carrier-protein] C-acyltransferase (decarboxylating), EC 2.3.1.179, 2.3.1.41
   H+ + Butyryl-ACP + Malonyl-acyl-carrierprotein- => CO2 + 3-Oxohexanoyl-[acp] + ACP  (cytosol)
   Genes: NP_414579.4 or NP_415609.1 or NP_415613.1 or NP_416216.5 or NP_416319.1 or NP_416826.1
   KEGG R04952; MetaNetX MNXR109245

14. (3R)-3-Hydroxyhexanoyl-[acyl-carrier-protein]:NADP+ oxidoreductase, EC 1.1.1.100
   NADP + D-3-Hydroxyhexanoyl-[acp] <=> H+ + NADPH + 3-Oxohexanoyl-[acp]  (cytosol)
   Genes: NP_414579.4 or NP_415611.1 or NP_416216.5 or NP_416319.1
   KEGG R04953; MetaNetX MNXR94952

15. Butyryl-[acyl-carrier protein]:malonyl-CoA C-acyltransferase(decarboxylating, oxoacyl- and enoyl-reducing and thioester-hydrolysing), EC 1.3.1.10, 1.3.1.104, 1.3.1.39
   H+ + NADPH + But-2-enoyl-[acyl-carrier protein] => NADP + Butyryl-ACP  (cytosol)
   Genes: NP_415804.1
   KEGG R04430; MetaNetX MNXR108884

16. 3-hydroxyacyl-[acyl-carrier-protein] dehydratase (n-C4:0), EC 4.2.1.59
   (R)-3-Hydroxyacyl-[acyl-carrier protein] <=> H2O + But-2-enoyl-[acyl-carrier protein]  (cytosol)
   Genes: NP_414722.1 or NP_415474.1

17. (3R)-3-Hydroxybutanoyl-[acyl-carrier-protein] hydro-lyase, EC 4.2.1.59
   D-3-Hydroxyhexanoyl-[acp] <=> H2O + (2E)-Hexenoyl-[acp]  (cytosol)
   Genes: NP_414579.4 or NP_414722.1 or NP_415474.1 or NP_416216.5 or NP_416319.1
   KEGG R04954; MetaNetX MNXR94887

18. Hexanoyl-[acyl-carrier protein]:malonyl-CoA C-acyltransferase(decarboxylating, oxoacyl- and enoyl-reducing), EC 1.3.1.9
   H+ + NADH + (2E)-Hexenoyl-[acp] => NAD + Hexanoyl-ACP  (cytosol)
   Genes: NP_414579.4 or NP_415804.1 or NP_416216.5 or NP_416319.1
   KEGG R04955; MetaNetX MNXR109246

19. hexanoyl-[acyl-carrier protein]:malonyl-[acyl-carrier-protein] C-acyltransferase (decarboxylating), EC 2.3.1.179, 2.3.1.41
   H+ + Hexanoyl-ACP + Malonyl-acyl-carrierprotein- => CO2 + 3-oxooctanoyl-acp + ACP  (cytosol)
   Genes: NP_414579.4 or NP_415609.1 or NP_415613.1 or NP_416216.5 or NP_416319.1 or NP_416826.1
   KEGG R04957; MetaNetX MNXR109248

20. (3R)-3-Hydroxyoctanoyl-[acyl-carrier-protein]:NADP+ oxidoreductase, EC 1.1.1.100
   NADP + (R)-3-Hydroxyoctanoyl-[acyl-carrier protein] <=> H+ + NADPH + 3-oxooctanoyl-acp  (cytosol)
   Genes: NP_414579.4 or NP_415611.1 or NP_416216.5 or NP_416319.1
   KEGG R04536; MetaNetX MNXR94953

21. Hexanoyl-[acyl-carrier protein]:oxoacyl- and enoyl-reducing and thioester-hydrolysing), EC 1.3.1.10, 1.3.1.104, 1.3.1.39
   H+ + NADPH + (2E)-Hexenoyl-[acp] => NADP + Hexanoyl-ACP  (cytosol)
   Genes: NP_414579.4 or NP_415804.1 or NP_416216.5 or NP_416319.1
   KEGG R04956; MetaNetX MNXR109247

22. (3R)-3-Hydroxypalmitoyl-[acyl-carrier-protein] hydro-lyase, EC 4.2.1.59
   R-3-hydroxypalmitoyl-acyl-carrierprotein- <=> H2O + (2E)-Hexadecenoyl-[acp]  (cytosol)
   Genes: NP_414579.4 or NP_414722.1 or NP_415474.1 or NP_416216.5 or NP_416319.1
   KEGG R04544; MetaNetX MNXR94881

23. Hexadecanoyl-[acyl-carrier protein]:malonyl-CoA C-acyltransferase(decarboxylating, oxoacyl- and enoyl-reducing), EC 1.3.1.9
   H+ + NADH + (2E)-Hexadecenoyl-[acp] => NAD + hexadecanoyl-acp  (cytosol)
   Genes: NP_414579.4 or NP_415804.1 or NP_416216.5 or NP_416319.1
   KEGG R04969; MetaNetX MNXR109258

24. Hexadecanoyl-[acyl-carrier protein:malonyl-CoA C-acyltransferase(decarboxylating, oxoacyl- and enoyl-reducing and thioester-hydrolysing), EC 1.3.1.10, 1.3.1.104, 1.3.1.39
   H+ + NADPH + (2E)-Hexadecenoyl-[acp] => NADP + hexadecanoyl-acp  (cytosol)
   Genes: NP_414579.4 or NP_415804.1 or NP_416216.5 or NP_416319.1
   KEGG R04970; MetaNetX MNXR109259

25. trans hexadecenoyl-[acp] reductase, EC 1.3.1.9
   H+ + NADH + (2E)-Hexadecenoyl-[acp] => NAD + Palmitoyl-ACP  (cytosol)
   Genes: NP_415804.1

26. trans hexadecenoyl-[acp] reductase (NADPH, B-specific), EC 1.3.1.10, 1.3.1.104, 1.3.1.39
   H+ + NADPH + (2E)-Hexadecenoyl-[acp] <=> NADP + Palmitoyl-ACP  (cytosol)
   Genes: NP_415804.1

27. (3R)-3-Hydroxybutanoyl-[acyl-carrier-protein] hydro-lyase, EC 4.2.1.59
   (R)-3-Hydroxyoctanoyl-[acyl-carrier protein] => H2O + (2E)-Octenoyl-[acp]  (cytosol)
   Genes: NP_414579.4 or NP_414722.1 or NP_415474.1 or NP_416216.5 or NP_416319.1
   KEGG R04537; MetaNetX MNXR94888

28. Octanoyl-[acyl-carrier protein]:malonyl-CoA C-acyltransferase(decarboxylating, oxoacyl- and enoyl-reducing), EC 1.3.1.9
   H+ + NADH + (2E)-Octenoyl-[acp] => NAD + Octanoyl-ACP  (cytosol)
   Genes: NP_414579.4 or NP_415804.1 or NP_416216.5 or NP_416319.1
   KEGG R04958; MetaNetX MNXR109249

29. Octanoyl-[acyl-carrier protein]:malonyl-[acyl-carrier-protein] C-acyltransferase (decarboxylating), EC 2.3.1.179, 2.3.1.41
   H+ + Octanoyl-ACP + Malonyl-acyl-carrierprotein- => CO2 + 3-oxodecanoyl-acp + ACP  (cytosol)
   Genes: NP_414579.4 or NP_415609.1 or NP_415613.1 or NP_416216.5 or NP_416319.1 or NP_416826.1
   KEGG R04960; MetaNetX MNXR109251

30. (3R)-3-Hydroxydecanoyl-[acyl-carrier-protein]:NADP+ oxidoreductase, EC 1.1.1.100
   H+ + NADPH + 3-oxodecanoyl-acp => NADP + (R)-3-Hydroxydecanoyl-[acyl-carrier protein]  (cytosol)
   Genes: NP_414579.4 or NP_415611.1 or NP_416216.5 or NP_416319.1
   KEGG R04534; MetaNetX MNXR94941

31. (3R)-3-Hydroxybutanoyl-[acyl-carrier-protein] hydro-lyase, EC 4.2.1.59
   (R)-3-Hydroxydecanoyl-[acyl-carrier protein] <=> H2O + (2E)-Decenoyl-[acp]  (cytosol)
   Genes: NP_414579.4 or NP_414722.1 or NP_415474.1 or NP_416216.5 or NP_416319.1
   KEGG R04535; MetaNetX MNXR94876

32. Decanoyl-[acyl-carrier protein]:malonyl-CoA C-acyltransferase(decarboxylating, oxoacyl- and enoyl-reducing), EC 1.3.1.9
   H+ + NADH + (2E)-Decenoyl-[acp] => NAD + Decanoyl-ACP  (cytosol)
   Genes: NP_414579.4 or NP_415804.1 or NP_416216.5 or NP_416319.1
   KEGG R04961; MetaNetX MNXR109252

33. Decanoyl-[acyl-carrier protein]:malonyl-[acyl-carrier-protein] C-acyltransferase (decarboxylating), EC 2.3.1.179, 2.3.1.41
   H+ + Decanoyl-ACP + Malonyl-acyl-carrierprotein- => CO2 + 3-oxododecanoyl-acp + ACP  (cytosol)
   Genes: NP_414579.4 or NP_415609.1 or NP_415613.1 or NP_416216.5 or NP_416319.1 or NP_416826.1
   KEGG R04963; MetaNetX MNXR109254

34. (3R)-3-Hydroxydodecanoyl-[acyl-carrier-protein]:NADP+ oxidoreductase, EC 1.1.1.100
   NADP + D-3-Hydroxydodecanoyl-[acp] <=> H+ + NADPH + 3-oxododecanoyl-acp  (cytosol)
   Genes: NP_414579.4 or NP_415611.1 or NP_416216.5 or NP_416319.1
   KEGG R04964; MetaNetX MNXR94942

35. fatty-acyl-ACP hydrolase, EC 3.1.2.14
   H2O + Decanoyl-ACP => H+ + ACP + Decanoate  (cytosol)
   Genes: NP_415027.1
   KEGG R08158; MetaNetX MNXR111735

36. Decanoyl-[acyl-carrier protein]:malonyl-CoA C-acyltransferase(decarboxylating, oxoacyl- and enoyl-reducing and thioester-hydrolysing), EC 1.3.1.10, 1.3.1.104, 1.3.1.39
   H+ + NADPH + (2E)-Decenoyl-[acp] => NADP + Decanoyl-ACP  (cytosol)
   Genes: NP_414579.4 or NP_415804.1 or NP_416216.5 or NP_416319.1
   KEGG R04962; MetaNetX MNXR109253

37. fatty-acyl-ACP hydrolase, EC 3.1.2.14
   H2O + Octanoyl-ACP => H+ + ACP + octanoate  (cytosol)
   Genes: NP_415027.1
   KEGG R08157; MetaNetX MNXR111734

38. Octanoyl-[acyl-carrier protein]:malonyl-CoA C-acyltransferase(decarboxylating, oxoacyl- and enoyl-reducing and thioester-hydrolysing), EC 1.3.1.10, 1.3.1.104, 1.3.1.39
   H+ + NADPH + (2E)-Octenoyl-[acp] => NADP + Octanoyl-ACP  (cytosol)
   Genes: NP_414579.4 or NP_415804.1 or NP_416216.5 or NP_416319.1
   KEGG R04959; MetaNetX MNXR109250

39. (3R)-3-Hydroxypalmitoyl-[acyl-carrier-protein] hydro-lyase, EC 4.2.1.59
   HMA <=> H2O + (2E)-Tetradecenoyl-[acp]  (cytosol)
   Genes: NP_414579.4 or NP_414722.1 or NP_415474.1 or NP_416216.5 or NP_416319.1
   KEGG R04568; MetaNetX MNXR94879

40. Tetradecanoyl-[acyl-carrier protein]:malonyl-CoA C-acyltransferase(decarboxylating, oxoacyl- and enoyl-reducing), EC 1.3.1.9
   H+ + NADH + (2E)-Tetradecenoyl-[acp] => NAD + Myristoyl-ACP  (cytosol)
   Genes: NP_414579.4 or NP_415804.1 or NP_416216.5 or NP_416319.1
   KEGG R04966; MetaNetX MNXR109255

41. Tetradecanoyl-[acyl-carrier protein]:malonyl-[acyl-carrier-protein] C-acyltransferase (decarboxylating), EC 2.3.1.179, 2.3.1.41
   H+ + Myristoyl-ACP + Malonyl-acyl-carrierprotein- => CO2 + 3-oxohexadecanoyl-acp + ACP  (cytosol)
   Genes: NP_414579.4 or NP_415609.1 or NP_415613.1 or NP_416216.5 or NP_416319.1 or NP_416826.1
   KEGG R04968; MetaNetX MNXR109257

42. (3R)-3-Hydroxypalmitoyl-[acyl-carrier-protein]:NADP+ oxidoreductase, EC 1.1.1.100
   NADP + R-3-hydroxypalmitoyl-acyl-carrierprotein- <=> H+ + NADPH + 3-oxohexadecanoyl-acp  (cytosol)
   Genes: NP_414579.4 or NP_415611.1 or NP_416216.5 or NP_416319.1
   KEGG R04543; MetaNetX MNXR94946

43. fatty-acyl-ACP hydrolase, EC 3.1.2.14
   H2O + Myristoyl-ACP => H+ + ACP + Myristic acid  (cytosol)
   Genes: NP_415027.1
   KEGG R08159; MetaNetX MNXR111736

44. Tetradecanoyl-[acyl-carrier protein]:malonyl-CoA C-acyltransferase(decarboxylating, oxoacyl- and enoyl-reducing and thioester-hydrolysing), EC 1.3.1.10, 1.3.1.104, 1.3.1.39
   H+ + NADPH + (2E)-Tetradecenoyl-[acp] => NADP + Myristoyl-ACP  (cytosol)
   Genes: NP_414579.4 or NP_415804.1 or NP_416216.5 or NP_416319.1
   KEGG R04967; MetaNetX MNXR109256

45. (3R)-3-Hydroxybutanoyl-[acyl-carrier protein]:NADP+ oxidoreductase, EC 1.1.1.100
   NADP + (R)-3-Hydroxybutanoyl-[acyl-carrier protein] <=> H+ + NADPH + Acetoacetyl-ACP  (cytosol)
   Genes: NP_414579.4 or NP_415611.1 or NP_416216.5 or NP_416319.1
   KEGG R04533; MetaNetX MNXR94951

46. Acyl-[acyl-carrier-protein]:malonyl-[acyl-carrier-protein] C-acyltransferase (decarboxylating), EC 2.3.1.179, 2.3.1.41
   H+ + Malonyl-acyl-carrierprotein- + Acetyl-ACP => CO2 + Acetoacetyl-ACP + ACP  (cytosol)
   Genes: NP_414579.4 or NP_415609.1 or NP_415613.1 or NP_416216.5 or NP_416319.1 or NP_416826.1
   KEGG R04355; MetaNetX MNXR100912

47. Dodecanoyl-[acyl-carrier protein]: malonyl-CoA C-acyltransferase(decarboxylating, oxoacyl- and enoyl-reducing and thioester-hydrolysing), EC 1.3.1.10, 1.3.1.104, 1.3.1.39
   H+ + NADPH + (2E)-Dodecenoyl-[acp] => NADP + Dodecanoyl-ACP  (cytosol)
   Genes: NP_414579.4 or NP_415804.1 or NP_416216.5 or NP_416319.1
   KEGG R04725; MetaNetX MNXR109081

48. 4-methyl-3-oxo-hexanoyl-ACP:NADP+ oxidoreductase, EC 1.1.1.100
   H+ + NADPH + 4-methyl-3-oxo-hexanoyl-ACP <=> NADP + 4-methyl-3-hydroxy-hexanoyl-ACP  (cytosol)
   Genes: NP_415611.1

49. 6-methyl-3-oxo-octanoyl-ACP:NADP+ oxidoreductase, EC 1.1.1.100
   H+ + NADPH + 6-methyl-3-oxo-octanoyl-ACP <=> NADP + 6-methyl-3-hydroxy-octanoyl-ACP  (cytosol)
   Genes: NP_415611.1

50. 8-methyl-3-oxo-decanoyl-ACP:NADP+ oxidoreductase, EC 1.1.1.100
   H+ + NADPH + 8-methyl-3-oxo-decanoyl-ACP <=> NADP + 8-methyl-3-hydroxy-decanoyl-ACP  (cytosol)
   Genes: NP_415611.1

51. 10-methyl-3-oxo-dodecanoyl-ACP:NADP+ oxidoreductase, EC 1.1.1.100
   H+ + NADPH + 10-methyl-3-oxo-dodecanoyl-ACP <=> NADP + 10-methyl-3-hydroxy-dodecanoyl-ACP  (cytosol)
   Genes: NP_415611.1

52. 12-methyl-3-oxo-tetra-decanoyl-ACP:NADP+ oxidoreductase, EC 1.1.1.100
   H+ + NADPH + 12-methyl-3-oxo-tetra-decanoyl-ACP <=> NADP + 12-methyl-3-hydroxy-tetra-decanoyl-ACP  (cytosol)
   Genes: NP_415611.1

53. 14-methyl-3-oxo-hexa-decanoyl-ACP:NADP+ oxidoreductase, EC 1.1.1.100
   H+ + NADPH + 14-methyl-3-oxo-hexa-decanoyl-ACP <=> NADP + 14-methyl-3-hydroxy-hexa-decanoyl-ACP  (cytosol)
   Genes: NP_415611.1

54. 5-methyl-3-oxo-hexanoyl-ACP:NADP+ oxidoreductase, EC 1.1.1.100
   H+ + NADPH + 5-methyl-3-oxo-hexanoyl-ACP <=> NADP + 5-methyl-3-hydroxy-hexanoyl-ACP  (cytosol)
   Genes: NP_415611.1

55. 7-methyl-3-oxo-octanoyl-ACP:NADP+ oxidoreductase, EC 1.1.1.100
   H+ + NADPH + 7-methyl-3-oxo-octanoyl-ACP <=> NADP + 7-methyl-3-hydroxy-octanoyl-ACP  (cytosol)
   Genes: NP_415611.1

56. 9-methyl-3-oxo-decanoyl-ACP:NADP+ oxidoreductase, EC 1.1.1.100
   H+ + NADPH + 9-methyl-3-oxo-decanoyl-ACP <=> NADP + 9-methyl-3-hydroxy-decanoyl-ACP  (cytosol)
   Genes: NP_415611.1

57. 11-methyl-3-oxo-dodecanoyl-ACP:NADP+ oxidoreductase, EC 1.1.1.100
   H+ + NADPH + 11-methyl-3-oxo-dodecanoyl-ACP <=> NADP + 11-methyl-3-hydroxy-dodecanoyl-ACP  (cytosol)
   Genes: NP_415611.1

58. 13-methyl-3-oxo-tetra-decanoyl-ACP:NADP+ oxidoreductase, EC 1.1.1.100
   H+ + NADPH + 13-methyl-3-oxo-tetra-decanoyl-ACP <=> NADP + 13-methyl-3-hydroxy-tetra-decanoyl-ACP  (cytosol)
   Genes: NP_415611.1

59. 15-methyl-3-oxo-hexa-decanoyl-ACP:NADP+ oxidoreductase, EC 1.1.1.100
   H+ + NADPH + 15-methyl-3-oxo-hexa-decanoyl-ACP <=> NADP + 15-methyl-3-hydroxy-hexa-decanoyl-ACP  (cytosol)
   Genes: NP_415611.1

60. 4-methyl-3-oxo-pentanoyl-ACP:NADP+ oxidoreductase, EC 1.1.1.100
   H+ + NADPH + 4-methyl-3-oxo-pentanoyl-ACP <=> NADP + 4-methyl-3-hydroxy-pentanoyl-ACP  (cytosol)
   Genes: NP_415611.1

61. 6-methyl-3-oxo-heptanoyl-ACP:NADP+ oxidoreductase, EC 1.1.1.100
   H+ + NADPH + 6-methyl-3-oxo-heptanoyl-ACP <=> NADP + 6-methyl-3-hydroxy-heptanoyl-ACP  (cytosol)
   Genes: NP_415611.1

62. 8-methyl-3-oxo-nonanoyl-ACP:NADP+ oxidoreductase, EC 1.1.1.100
   H+ + NADPH + 8-methyl-3-oxo-nonanoyl-ACP <=> NADP + 8-methyl-3-hydroxy-nonanoyl-ACP  (cytosol)
   Genes: NP_415611.1

63. 10-methyl-3-oxo-undecanoyl-ACP:NADP+ oxidoreductase, EC 1.1.1.100
   H+ + NADPH + 10-methyl-3-oxo-undecanoyl-ACP <=> NADP + 10-methyl-3-hydroxy-undecanoyl-ACP  (cytosol)
   Genes: NP_415611.1

64. 12-methyl-3-oxo-tridecanoyl-ACP:NADP+ oxidoreductase, EC 1.1.1.100
   H+ + NADPH + 12-methyl-3-oxo-tridecanoyl-ACP <=> NADP + 12-methyl-3-hydroxy-tridecanoyl-ACP  (cytosol)
   Genes: NP_415611.1

65. 14-methyl-3-oxo-pentadecanoyl-ACP:NADP+ oxidoreductase, EC 1.1.1.100
   H+ + NADPH + 14-methyl-3-oxo-pentadecanoyl-ACP <=> NADP + 14-methyl-3-hydroxy-pentadecanoyl-ACP  (cytosol)
   Genes: NP_415611.1

66. 3-Hydroxyoctodecanoyl-ACP:NADP+ oxidoreductase, EC 1.1.1.100
   H+ + NADPH + 3-Oxooctodecanoyl-ACP <=> NADP + 3-Hydroxyoctodecanoyl-ACP  (cytosol)
   Genes: NP_415611.1

67. acyl-[acyl-carrier-protein]:NAD+ oxidoreductase, EC 1.3.1.9
   H+ + NADH + trans-2,3-Dehydroacyl-[acyl-carrier protein] => NAD + Acyl-[acyl-carrier protein]  (cytosol)
   Genes: NP_415804.1
   KEGG R01403; MetaNetX MNXR106970

68. Acyl-[acyl-carrier protein]:NADP+ oxidoreductase (A-specific), EC 1.3.1.10, 1.3.1.104, 1.3.1.39
   H+ + NADPH + trans-2,3-Dehydroacyl-[acyl-carrier protein] => NADP + Acyl-[acyl-carrier protein]  (cytosol)
   Genes: NP_415804.1
   KEGG R01404; MetaNetX MNXR106971

69. (3R)-3-Hydroxypalmitoyl-[acyl-carrier protein] hydro-lyase, EC 4.2.1.59
   R-3-hydroxypalmitoyl-acyl-carrierprotein- <=> H2O + 2-Hexadecenoyl-[acyl-carrier protein]  (cytosol)
   Genes: NP_414722.1 or NP_415474.1

70. rxn07579, EC 1.3.1.9
   H+ + NADH + (2E)-Octadecenoyl-[acp] => NAD + Stearoyl-[acyl-carrier protein]  (cytosol)
   Genes: NP_415804.1
   KEGG R07765; MetaNetX MNXR111353

71. 3-oxoacyl-[acyl-carrier-protein] reductase (n-C12:1), EC 1.1.1.100
   H+ + NADPH + 3-oxo-cis-dodec-5-enoyl-[acyl-carrier protein] <=> NADP + (R)-3-hydroxy-cis-dodec-5-enoyl-[acyl-carrier protein]  (cytosol)
   Genes: NP_415611.1

72. 3-hydroxyacyl-[acyl-carrier-protein] dehydratase (n-C12:1), EC 4.2.1.59
   (R)-3-hydroxy-cis-dodec-5-enoyl-[acyl-carrier protein] => H2O + trans-3-cis-5-dodecenoyl-[acyl-carrier protein]  (cytosol)
   Genes: NP_414722.1 or NP_415474.1

73. enoyl-[acyl-carrier-protein] reductase (NADH) (n-C12:1), EC 1.3.1.9
   H+ + NADH + trans-3-cis-5-dodecenoyl-[acyl-carrier protein] <=> NAD + cis-dodec-5-enoyl-[acyl-carrier protein]  (cytosol)
   Genes: NP_415804.1

74. enoyl-[acyl-carrier-protein] reductase (NADPH) (n-C12:1), EC 1.3.1.10, 1.3.1.104, 1.3.1.39
   H+ + NADPH + trans-3-cis-5-dodecenoyl-[acyl-carrier protein] <=> NADP + cis-dodec-5-enoyl-[acyl-carrier protein]  (cytosol)
   Genes: NP_415804.1

75. 3-oxoacyl-[acyl-carrier-protein] reductase (n-C14:1), EC 1.1.1.100
   H+ + NADPH + 3-oxo-cis-myristol-7-eoyl-[acyl-carrier protein] <=> NADP + (R)-3-hydroxy-cis-myristol-7-eoyl-[acyl-carrier protein]  (cytosol)
   Genes: NP_415611.1

76. 3-hydroxyacyl-[acyl-carrier-protein] dehydratase (n-C14:1), EC 4.2.1.59
   (R)-3-hydroxy-cis-myristol-7-eoyl-[acyl-carrier protein] => H2O + trans-3-cis-7-myristoleoyl-[acyl-carrier protein]  (cytosol)
   Genes: NP_414722.1 or NP_415474.1

77. enoyl-[acyl-carrier-protein] reductase (NADH) (n-C14:1), EC 1.3.1.9
   H+ + NADH + trans-3-cis-7-myristoleoyl-[acyl-carrier protein] <=> NAD + Tetradecenoyl-ACP  (cytosol)
   Genes: NP_415804.1

78. enoyl-[acyl-carrier-protein] reductase (NADPH) (n-C14:1), EC 1.3.1.10, 1.3.1.104, 1.3.1.39
   H+ + NADPH + trans-3-cis-7-myristoleoyl-[acyl-carrier protein] <=> NADP + Tetradecenoyl-ACP  (cytosol)
   Genes: NP_415804.1

79. 3-oxoacyl-[acyl-carrier-protein] reductase (n-C16:1), EC 1.1.1.100
   H+ + NADPH + 3-oxo-cis-palm-9-eoyl-[acyl-carrier protein] <=> NADP + (R)-3-hydroxy-cis-palm-9-eoyl-[acyl-carrier protein]  (cytosol)
   Genes: NP_415611.1

80. 3-hydroxyacyl-[acyl-carrier-protein] dehydratase (n-C16:1), EC 4.2.1.59
   (R)-3-hydroxy-cis-palm-9-eoyl-[acyl-carrier protein] => H2O + trans-3-cis-9-palmitoleoyl-[acyl-carrier protein]  (cytosol)
   Genes: NP_414722.1 or NP_415474.1

81. enoyl-[acyl-carrier-protein] reductase (NADH) (n-C16:1), EC 1.3.1.9
   H+ + NADH + trans-3-cis-9-palmitoleoyl-[acyl-carrier protein] <=> NAD + Hexadecenoyl-ACP  (cytosol)
   Genes: NP_415804.1

82. enoyl-[acyl-carrier-protein] reductase (NADPH) (n-C16:1), EC 1.3.1.10, 1.3.1.104, 1.3.1.39
   H+ + NADPH + trans-3-cis-9-palmitoleoyl-[acyl-carrier protein] <=> NADP + Hexadecenoyl-ACP  (cytosol)
   Genes: NP_415804.1

83. 3-oxoacyl-[acyl-carrier-protein] reductase (n-C18:0), EC 1.1.1.100
   H+ + NADPH + 3-Oxooctadecanoyl-[acyl-carrier protein] <=> NADP + R-3-Hydroxyoctadecanoyl-acyl-carrierprotein-  (cytosol)
   Genes: NP_415611.1

84. 3-hydroxyacyl-[acyl-carrier-protein] dehydratase (n-C18:0), EC 4.2.1.59
   R-3-Hydroxyoctadecanoyl-acyl-carrierprotein- => H2O + trans-octadec-2-enoyl-[acyl-carrier protein]  (cytosol)
   Genes: NP_414722.1 or NP_415474.1
   KEGG R07764; MetaNetX MNXR94883

85. 3-oxoacyl-[acyl-carrier-protein] reductase (n-C18:1), EC 1.1.1.100
   H+ + NADPH + 3-oxo-cis-vacc-11-enoyl-[acyl-carrier protein] <=> NADP + (R)-3-hydroxy-cis-vacc-11-enoyl-[acyl-carrier protein]  (cytosol)
   Genes: NP_415611.1

86. 3-hydroxyacyl-[acyl-carrier-protein] dehydratase (n-C18:1), EC 4.2.1.59
   (R)-3-hydroxy-cis-vacc-11-enoyl-[acyl-carrier protein] => H2O + trans-3-cis-11-vacceoyl-[acyl-carrier protein]  (cytosol)
   Genes: NP_414722.1 or NP_415474.1

87. enoyl-[acyl-carrier-protein] reductase (NADH) (n-C18:1), EC 1.3.1.9
   H+ + NADH + trans-3-cis-11-vacceoyl-[acyl-carrier protein] <=> NAD + Octadecenoyl-ACP  (cytosol)
   Genes: NP_415804.1

88. enoyl-[acyl-carrier-protein] reductase (NADPH) (n-C18:1), EC 1.3.1.10, 1.3.1.104, 1.3.1.39
   H+ + NADPH + trans-3-cis-11-vacceoyl-[acyl-carrier protein] <=> NADP + Octadecenoyl-ACP  (cytosol)
   Genes: NP_415804.1

89. fatty-acyl-ACP hydrolase, EC 3.1.2.14
   H2O + Octadecanoyl-ACP => H+ + ACP + ocdca  (cytosol)
   Genes: NP_415027.1